Synthesis and degradation of ketone bodies in an organism or community that the file does not name
Subsystem of gapfilled_cpd15500_c0 (C-CoMP-STC/GEM-mit1002), a genome-scale metabolic model of an organism or community that the file does not name. It holds 3 reactions and 4 genes.
The model file names no subsystems; reactions are grouped by the subsystem or pathway that their identifiers have in BiGG, VMH, KEGG or MetaCyc, so a group may be only a fragment of its pathway.

1. (R)-3-Hydroxybutanoate:NAD+ oxidoreductase, EC 1.1.1.30
   NAD + (R)-3-Hydroxybutanoate ⇌ NADH + H+ + Acetoacetate  (cytosol)
   Genes: 1395

2. succinyl-CoA:acetoacetate CoA-transferase, EC 2.8.3.5
   Succinyl-CoA + Acetoacetate ⇌ Succinate + Acetoacetyl-CoA  (cytosol)
   Genes: 1922 or 1921

3. (S)-3-hydroxy-3-methylglutaryl-CoA acetoacetate-lyase (acetyl-CoA-forming), EC 4.1.3.4
   HMG-CoA ⇌ Acetyl-CoA + Acetoacetate  (cytosol)
   Genes: 1601

Genes: 1922, 1921, 1395, 1601